A KEGG organism pathway
Organism: Microvirga ossetica (Prokaryotes > Bacteria > Alphaproteobacteria > Microvirga) (part 2 of 2)
Derived from the reference map by orthology, which does not show that the pathway is active here.

Reaction sequence 12:
Step 10: Protoporphyrin => Heme. Protoporphyrin + Fe2+ <=> Heme + 2 H+ (R00310, EC 4.98.1.1). Catalysed by protoporphyrin/coproporphyrin ferrochelatase: BB934_09120.

Reaction sequence 13 (genes listed for only part of it):
Step 1: Malonyl-[acyl-carrier protein] => Malonyl-[acp] methyl ester. Reaction R09543. No gene is listed for this step.
Step 2: Malonyl-[acp] methyl ester => 3-Ketoglutaryl-[acp] methyl ester. Malonyl-[acp] methyl ester + Malonyl-[acyl-carrier protein] <=> 3-Ketoglutaryl-[acp] methyl ester + CO2 + Acyl-carrier protein (R10115, EC 2.3.1.179, 2.3.1.41). Catalysed by 3-oxoacyl-[acyl-carrier-protein] synthase I: BB934_12475; 3-oxoacyl-[acyl-carrier-protein] synthase II: BB934_13325, BB934_13330, BB934_22685.
Step 3: 3-Ketoglutaryl-[acp] methyl ester => 3-Hydroxyglutaryl-[acp] methyl ester. 3-Ketoglutaryl-[acp] methyl ester + NADPH + H+ <=> 3-Hydroxyglutaryl-[acp] methyl ester + NADP+ (R10116, EC 1.1.1.100). Catalysed by 3-oxoacyl-[acyl-carrier protein] reductase: BB934_13335, BB934_15165, BB934_16705, fabG (BB934_22525), BB934_22675, BB934_34420, BB934_36150, BB934_40050, BB934_40350, BB934_43695.
Step 4: 3-Hydroxyglutaryl-[acp] methyl ester => Enoylglutaryl-[acp] methyl ester. 3-Hydroxyglutaryl-[acp] methyl ester <=> Enoylglutaryl-[acp] methyl ester + H2O (R10117, EC 4.2.1.59). Catalysed by 3-hydroxyacyl-[acyl-carrier-protein] dehydratase: BB934_13320, BB934_27200.
Step 5: Enoylglutaryl-[acp] methyl ester => Glutaryl-[acp] methyl ester. Enoylglutaryl-[acp] methyl ester + NADPH + H+ <=> Glutaryl-[acp] methyl ester + NADP+ (R10118, EC 1.3.1.10). Catalysed by enoyl-[acyl-carrier protein] reductase I: BB934_05545, BB934_12480, BB934_24245.
Step 6: Glutaryl-[acp] methyl ester => 3-Ketopimeloyl-[acp] methyl ester. Glutaryl-[acp] methyl ester + Malonyl-[acyl-carrier protein] <=> 3-Ketopimeloyl-[acp] methyl ester + CO2 + Acyl-carrier protein (R10119, EC 2.3.1.179, 2.3.1.41). Catalysed by 3-oxoacyl-[acyl-carrier-protein] synthase I: BB934_12475; 3-oxoacyl-[acyl-carrier-protein] synthase II: BB934_13325, BB934_13330, BB934_22685.
Step 7: 3-Ketopimeloyl-[acp] methyl ester => 3-Hydroxypimeloyl-[acp] methyl ester. 3-Ketopimeloyl-[acp] methyl ester + NADPH + H+ <=> 3-Hydroxypimeloyl-[acp] methyl ester + NADP+ (R10120, EC 1.1.1.100). Catalysed by 3-oxoacyl-[acyl-carrier protein] reductase: BB934_13335, BB934_15165, BB934_16705, fabG, BB934_22675, BB934_34420, BB934_36150, BB934_40050, BB934_40350, BB934_43695.
Step 8: 3-Hydroxypimeloyl-[acp] methyl ester => Enoylpimeloyl-[acp] methyl ester. 3-Hydroxypimeloyl-[acp] methyl ester <=> Enoylpimeloyl-[acp] methyl ester + H2O (R10121, EC 4.2.1.59). Catalysed by 3-hydroxyacyl-[acyl-carrier-protein] dehydratase: BB934_13320, BB934_27200.
Step 9: Enoylpimeloyl-[acp] methyl ester => Pimeloyl-[acyl-carrier protein] methyl ester. Enoylpimeloyl-[acp] methyl ester + NADPH + H+ <=> Pimeloyl-[acyl-carrier protein] methyl ester + NADP+ (R10122, EC 1.3.1.10). Catalysed by enoyl-[acyl-carrier protein] reductase I: BB934_05545, BB934_12480, BB934_24245.
Step 10: Pimeloyl-[acyl-carrier protein] methyl ester => Pimeloyl-[acyl-carrier protein]. Reaction R09725. No gene is listed for this step.

Reaction sequence 14:
Step 1: L-Glutamine => Carbamoyl phosphate. 2 ATP + L-Glutamine + HCO3- + H2O <=> 2 ADP + Orthophosphate + L-Glutamate + Carbamoyl phosphate (R00575, EC 6.3.5.5). Catalysed by carbamoyl-phosphate synthase large subunit: BB934_18575; carbamoyl-phosphate synthase small subunit: BB934_18610.
Step 2: Carbamoyl phosphate => N-Carbamoyl-L-aspartate. Carbamoyl phosphate + L-Aspartate <=> Orthophosphate + N-Carbamoyl-L-aspartate (R01397, EC 2.1.3.2). Catalysed by aspartate carbamoyltransferase catalytic subunit: BB934_26580.
Step 3: N-Carbamoyl-L-aspartate => (S)-Dihydroorotate. (S)-Dihydroorotate + H2O <=> N-Carbamoyl-L-aspartate (R01993, EC 3.5.2.3). Catalysed by dihydroorotase: BB934_05620, BB934_10015, BB934_16425, BB934_26590.
Step 4: (S)-Dihydroorotate => Orotate. (S)-Dihydroorotate + Quinone <=> Orotate + Hydroquinone (R01868, EC 1.3.5.2). Catalysed by dihydroorotate dehydrogenase: BB934_07740.
Step 5: Orotate + 5-Phospho-alpha-D-ribose 1-diphosphate => Orotidine 5'-phosphate. Orotidine 5'-phosphate + Diphosphate <=> Orotate + 5-Phospho-alpha-D-ribose 1-diphosphate (R01870, EC 2.4.2.10). Catalysed by orotate phosphoribosyltransferase: BB934_22635.
Step 6: Orotidine 5'-phosphate => UMP. Orotidine 5'-phosphate <=> UMP + CO2 (R00965, EC 4.1.1.23). Catalysed by orotidine-5'-phosphate decarboxylase: BB934_17080.

Reaction sequence 15 (genes listed for only part of it):
Step 1: Chorismate <=> 4-Hydroxybenzoate. Reaction R01302. No gene is listed for this step.
Step 2: 4-Hydroxybenzoate + all-trans-Polyprenyl diphosphate => 4-Hydroxy-3-polyprenylbenzoate. all-trans-Polyprenyl diphosphate + 4-Hydroxybenzoate <=> 4-Hydroxy-3-polyprenylbenzoate + Diphosphate (R05000, EC 2.5.1.39). Catalysed by 4-hydroxybenzoate polyprenyltransferase: BB934_06585.
Step 3: 4-Hydroxy-3-polyprenylbenzoate => 2-Polyprenylphenol. Reaction R04985. No gene is listed for this step.
Step 4: 2-Polyprenylphenol => 2-Polyprenyl-6-hydroxyphenol. Reaction R08768. No gene is listed for this step.
Step 5: 2-Polyprenyl-6-hydroxyphenol => 2-Polyprenyl-6-methoxyphenol. 2-Polyprenyl-6-hydroxyphenol + S-Adenosyl-L-methionine <=> 2-Polyprenyl-6-methoxyphenol + S-Adenosyl-L-homocysteine (R08769, EC 2.1.1.222). Catalysed by 2-polyprenyl-6-hydroxyphenyl methylase / 3-demethylubiquinone-9 3-methyltransferase: BB934_14700.
Step 6: 2-Polyprenyl-6-methoxyphenol => 2-Methoxy-6-all-trans-polyprenyl-1,4-benzoquinol. 2-Polyprenyl-6-methoxyphenol + Oxygen <=> 2-Methoxy-6-all-trans-polyprenyl-1,4-benzoquinol + H2O (R12658, EC 1.14.13.-). Catalysed by 2-octaprenyl-6-methoxyphenol hydroxylase: BB934_00785, BB934_12960.
Step 7: 2-Methoxy-6-all-trans-polyprenyl-1,4-benzoquinol => 5-Methoxy-2-methyl-3-(all-trans-polyprenyl)benzene-1,4-diol. S-Adenosyl-L-methionine + 2-Methoxy-6-all-trans-polyprenyl-1,4-benzoquinol <=> S-Adenosyl-L-homocysteine + 5-Methoxy-2-methyl-3-(all-trans-polyprenyl)benzene-1,4-diol (R09737, EC 2.1.1.201). Catalysed by demethylmenaquinone methyltransferase / 2-methoxy-6-polyprenyl-1,4-benzoquinol methylase: BB934_11460.
Step 8: 5-Methoxy-2-methyl-3-(all-trans-polyprenyl)benzene-1,4-diol => 3-Demethylubiquinol. Reaction R12067. No gene is listed for this step.
Step 9: 3-Demethylubiquinol => Ubiquinol. S-Adenosyl-L-methionine + 3-Demethylubiquinol <=> S-Adenosyl-L-homocysteine + Ubiquinol (R12657, EC 2.1.1.64). Catalysed by 2-polyprenyl-6-hydroxyphenyl methylase / 3-demethylubiquinone-9 3-methyltransferase: BB934_14700.

Reaction sequence 16 (genes listed for only part of it):
Step 1: D-Erythrose 4-phosphate <=> 4-Phospho-D-erythronate. Reaction R01825. No gene is listed for this step.
Step 2: 4-Phospho-D-erythronate <=> 2-Oxo-3-hydroxy-4-phosphobutanoate. Reaction R04210. No gene is listed for this step.
Step 3: 2-Oxo-3-hydroxy-4-phosphobutanoate <=> O-Phospho-4-hydroxy-L-threonine. O-Phospho-4-hydroxy-L-threonine + 2-Oxoglutarate <=> 2-Oxo-3-hydroxy-4-phosphobutanoate + L-Glutamate (R05085, EC 2.6.1.52). Catalysed by phosphoserine aminotransferase: BB934_08390.
Step 4: O-Phospho-4-hydroxy-L-threonine => 2-Amino-3-oxo-4-phosphonooxybutyrate. O-Phospho-4-hydroxy-L-threonine + NAD+ <=> 2-Amino-3-oxo-4-phosphonooxybutyrate + NADH + H+ (R05681, EC 1.1.1.262). Catalysed by 4-hydroxythreonine-4-phosphate dehydrogenase: BB934_16480, BB934_22715.
Step 5: 2-Amino-3-oxo-4-phosphonooxybutyrate => 3-Amino-2-oxopropyl phosphate. 2-Amino-3-oxo-4-phosphonooxybutyrate <=> 3-Amino-2-oxopropyl phosphate + CO2 (R07406, EC 1.1.1.262). Catalysed by 4-hydroxythreonine-4-phosphate dehydrogenase: BB934_16480, BB934_22715.
Step 6: 3-Amino-2-oxopropyl phosphate => Pyridoxine phosphate. 3-Amino-2-oxopropyl phosphate + 1-Deoxy-D-xylulose 5-phosphate <=> Pyridoxine phosphate + Orthophosphate + 2 H2O (R05838, EC 2.6.99.2). Catalysed by pyridoxine 5-phosphate synthase: BB934_26850.
Step 7: Pyridoxine phosphate => Pyridoxal phosphate. Pyridoxine phosphate + Oxygen <=> Hydrogen peroxide + Pyridoxal phosphate (R00278, EC 1.4.3.5). Catalysed by pyridoxamine 5'-phosphate oxidase: BB934_05560.

Reaction sequence 17 (genes listed for only part of it):
Step 1: L-Tryptophan => L-Formylkynurenine. L-Tryptophan + Oxygen <=> L-Formylkynurenine (R00678, EC 1.13.11.11). Catalysed by tryptophan 2,3-dioxygenase: BB934_06490.
Step 2: L-Formylkynurenine => L-Kynurenine. L-Formylkynurenine + H2O <=> Formate + L-Kynurenine (R01959, EC 3.5.1.9). Catalysed by arylformamidase: BB934_19990.
Step 3: L-Kynurenine => 3-Hydroxy-L-kynurenine. Reaction R01960. No gene is listed for this step.
Step 4: 3-Hydroxy-L-kynurenine => 3-Hydroxyanthranilate. Reaction R02668. No gene is listed for this step.
Step 5: 3-Hydroxyanthranilate => 2-Amino-3-carboxymuconate semialdehyde. Reaction R02665. No gene is listed for this step.
Step 6: 2-Amino-3-carboxymuconate semialdehyde => Quinolinate. Quinolinate + H2O <=> 2-Amino-3-carboxymuconate semialdehyde (R04293). Non-enzymatic.
Step 7: Quinolinate => Nicotinate D-ribonucleotide. Reaction R03348 (BB934_43620), as in step 3 of reaction sequence 2.
Step 8: Nicotinate D-ribonucleotide => Deamino-NAD+. Reaction R03005 (BB934_09725), as in step 4 of reaction sequence 2.
Step 9: Deamino-NAD+ => NAD+. Reaction R00189 (BB934_04140), as in step 5 of reaction sequence 2.

Reaction sequence 18 (genes listed for only part of it):
Step 1: Tetrahydrofolate => 5,10-Methylenetetrahydrofolate. 5,10-Methylenetetrahydrofolate + Glycine + H2O <=> Tetrahydrofolate + L-Serine (R00945, EC 2.1.2.1). Catalysed by glycine hydroxymethyltransferase: glyA (BB934_26940).
Step 2: 5,10-Methylenetetrahydrofolate <=> 5,10-Methenyltetrahydrofolate. 5,10-Methylenetetrahydrofolate + NADP+ <=> 5,10-Methenyltetrahydrofolate + NADPH (R01220, EC 1.5.1.5). Catalysed by methylenetetrahydrofolate dehydrogenase (NADP+) / methenyltetrahydrofolate cyclohydrolase: BB934_13990.
Step 3: 5,10-Methenyltetrahydrofolate <=> 10-Formyltetrahydrofolate. 5,10-Methenyltetrahydrofolate + H2O <=> 10-Formyltetrahydrofolate + H+ (R01655, EC 3.5.4.9). Catalysed by methylenetetrahydrofolate dehydrogenase (NADP+) / methenyltetrahydrofolate cyclohydrolase: BB934_13990.
Step 4: 10-Formyltetrahydrofolate => Tetrahydrofolate. Reaction R00943. No gene is listed for this step.

Further reactions:
- 4-Amino-5-hydroxymethyl-2-methylpyrimidine diphosphate + 2-(2-Carboxy-4-methylthiazol-5-yl)ethyl phosphate => Thiamin monophosphate. 4-Amino-5-hydroxymethyl-2-methylpyrimidine diphosphate + 2-(2-Carboxy-4-methylthiazol-5-yl)ethyl phosphate <=> Thiamin monophosphate + Diphosphate + CO2 (R10712, EC 2.5.1.3). Catalysed by thiamine-phosphate pyrophosphorylase: BB934_08795.
- Thiamin monophosphate => Thiamin diphosphate. ATP + Thiamin monophosphate <=> ADP + Thiamin diphosphate (R00617, EC 2.7.4.16). Catalysed by thiamine-monophosphate kinase: BB934_26970.
- Demethylmenaquinol => Menaquinol. Demethylmenaquinol + S-Adenosyl-L-methionine <=> Menaquinol + S-Adenosyl-L-homocysteine (R09736, EC 2.1.1.163). Catalysed by demethylmenaquinone methyltransferase / 2-methoxy-6-polyprenyl-1,4-benzoquinol methylase: BB934_11460.
- Coproporphyrin III => Fe-coproporphyrin III. Fe-coproporphyrin III + 2 H+ <=> Coproporphyrin III + Fe2+ (R11329, EC 4.99.1.9). Catalysed by protoporphyrin/coproporphyrin ferrochelatase: BB934_09120.
- Glycine => 5-Aminolevulinate. Succinyl-CoA + Glycine <=> 5-Aminolevulinate + CoA + CO2 (R00830, EC 2.3.1.37). Catalysed by 5-aminolevulinate synthase: BB934_07155, BB934_22200.
- Sirohydrochlorin => Siroheme. Siroheme + 2 H+ <=> Fe2+ + Sirohydrochlorin (R02864, EC 4.99.1.4). Catalysed by uroporphyrin-III C-methyltransferase / precorrin-2 dehydrogenase / sirohydrochlorin ferrochelatase: BB934_25255.
- Dihydropteroate => Dihydrofolate. ATP + Dihydropteroate + L-Glutamate <=> ADP + Orthophosphate + Dihydrofolate (R02237, EC 6.3.2.12, 6.3.2.17). Catalysed by dihydrofolate synthase / folylpolyglutamate synthase: BB934_11340.
- Dihydrofolate <=> Tetrahydrofolate. Tetrahydrofolate + NAD+ <=> Dihydrofolate + NADH + H+ (R00936, EC 1.5.1.3). Catalysed by dihydrofolate reductase: BB934_19300.
- Dihydrofolate <=> Tetrahydrofolate. Tetrahydrofolate + NADP+ <=> Dihydrofolate + NADPH + H+ (R00939, EC 1.5.1.3). Catalysed by dihydrofolate reductase: BB934_19300.
- D-Glucose 1-phosphate => UDP-glucose. UTP + D-Glucose 1-phosphate <=> Diphosphate + UDP-glucose (R00289, EC 2.7.7.9). Catalysed by UTP--glucose-1-phosphate uridylyltransferase: BB934_09100.
- UDP-glucose => UDP-glucuronate. UDP-glucose + H2O + 2 NAD+ <=> UDP-glucuronate + 2 NADH + 2 H+ (R00286, EC 1.1.1.22). Catalysed by UDPglucose 6-dehydrogenase: BB934_04920.
- L-Gulonate => L-Gulono-1,4-lactone. L-Gulono-1,4-lactone + H2O <=> L-Gulonate (R02933, EC 3.1.1.17). Catalysed by gluconolactonase: BB934_20110, BB934_38050.
- 2-Dehydropantoate => (R)-Pantoate. (R)-Pantoate + NADP+ <=> 2-Dehydropantoate + NADPH + H+ (R02472, EC 1.1.1.169). Catalysed by 2-dehydropantoate 2-reductase: BB934_25015, BB934_25090, BB934_33900, BB934_35985.
- L-Valine <=> 3-Methyl-2-oxobutanoic acid. L-Valine + 2-Oxoglutarate <=> 3-Methyl-2-oxobutanoic acid + L-Glutamate (R01214, EC 2.6.1.42). Catalysed by branched-chain amino acid aminotransferase: BB934_04800, BB934_18320.
- 3-Aminopropanal => beta-Alanine. 3-Aminopropanal + NAD+ + H2O <=> beta-Alanine + NADH + H+ (R00904, EC 1.2.1.3). Catalysed by aldehyde dehydrogenase (NAD+): BB934_22530, BB934_23695, BB934_36160, BB934_41980.
- Phylloquinone => Phylloquinol. Phylloquinone + NADH + H+ <=> Phylloquinol + NAD+ (R03816, EC 1.6.5.2). Catalysed by NAD(P)H dehydrogenase (quinone): BB934_05715.
- Heme => Heme O. Heme + H2O + trans,trans-Farnesyl diphosphate <=> Heme O + Diphosphate (R07411, EC 2.5.1.141). Catalysed by heme o synthase: BB934_06010.
- Heme O => Heme A. Heme O + H2O + 2 Acceptor <=> Heme A + 2 Reduced acceptor (R07412, EC 1.17.99.9). Catalysed by heme a synthase: BB934_01335.
- GTP => 7,8-Dihydroneopterin 3'-triphosphate. GTP + H2O <=> 7,8-Dihydroneopterin 3'-triphosphate + Formate (R00424, EC 3.5.4.16). Catalysed by GTP cyclohydrolase IA: BB934_01845, BB934_20695, BB934_43230.
- 7,8-Dihydroneopterin 3'-triphosphate => 6-Pyruvoyltetrahydropterin. 7,8-Dihydroneopterin 3'-triphosphate <=> 6-Pyruvoyltetrahydropterin + Triphosphate (R04286, EC 4.2.3.12). Catalysed by 6-pyruvoyltetrahydropterin/6-carboxytetrahydropterin synthase: BB934_11630, BB934_43240.
- 4-Methyl-5-(2-phosphooxyethyl)thiazole + 4-Amino-5-hydroxymethyl-2-methylpyrimidine diphosphate => Thiamin monophosphate. 4-Amino-5-hydroxymethyl-2-methylpyrimidine diphosphate + 4-Methyl-5-(2-phosphooxyethyl)thiazole <=> Diphosphate + Thiamin monophosphate (R03223, EC 2.5.1.3). Catalysed by thiamine-phosphate pyrophosphorylase: BB934_08795.
- Menaquinone => Menaquinol. Menaquinone + H+ + NADH <=> Menaquinol + NAD+ (R02964, EC 1.6.5.2). Catalysed by NAD(P)H dehydrogenase (quinone): BB934_05715.
- NAD+ => NADP+. ATP + NAD+ <=> ADP + NADP+ (R00104, EC 2.7.1.23). Catalysed by NAD+ kinase: BB934_20765.
- 6-Hydroxymethyl-7,8-dihydropterin diphosphate => N-[(7,8-Dihydropterin-6-yl)methyl]-4-(beta-D-ribofuranosyl)aniline 5'-phosphate. 6-Hydroxymethyl-7,8-dihydropterin diphosphate + 4-(beta-D-Ribofuranosyl)aniline 5'-phosphate <=> N-[(7,8-Dihydropterin-6-yl)methyl]-4-(beta-D-ribofuranosyl)aniline 5'-phosphate + Diphosphate (R10339, EC 2.5.1.105). Catalysed by 7,8-dihydropterin-6-yl-methyl-4-(beta-D-ribofuranosyl)aminobenzene 5'-phosphate synthase: BB934_40725.
- Dihydrofolate <=> Folate. Dihydrofolate + NAD+ <=> Folate + NADH + H+ (R02235, EC 1.5.1.3). Catalysed by dihydrofolate reductase: BB934_19300.
- Folate => Tetrahydrofolate. Tetrahydrofolate + 2 NAD+ <=> Folate + 2 NADH + 2 H+ (R00937, EC 1.5.1.3). Catalysed by dihydrofolate reductase: BB934_19300.
- Tetrahydrofolate <=> THF-L-glutamate. ATP + Tetrahydrofolate + L-Glutamate <=> ADP + Orthophosphate + THF-L-glutamate (R00942, EC 6.3.2.17). Catalysed by dihydrofolate synthase / folylpolyglutamate synthase: BB934_11340.
- Folate => Tetrahydrofolate. Tetrahydrofolate + 2 NADP+ <=> Folate + 2 NADPH + 2 H+ (R00940, EC 1.5.1.3). Catalysed by dihydrofolate reductase: BB934_19300.
- Dihydrofolate <=> Folate. Dihydrofolate + NADP+ <=> Folate + NADPH + H+ (R02236, EC 1.5.1.3). Catalysed by dihydrofolate reductase: BB934_19300.
- UDP-glucuronate <=> UDP-D-galacturonate (R01385, EC 5.1.3.6). Catalysed by UDP-glucuronate 4-epimerase: BB934_11865.
- Enzyme N6-(dihydrolipoyl)lysine <=> Enzyme N6-(lipoyl)lysine. Enzyme N6-(dihydrolipoyl)lysine + NAD+ <=> Enzyme N6-(lipoyl)lysine + NADH + H+ (R07618, EC 1.8.1.4). Catalysed by dihydrolipoyl dehydrogenase: BB934_14075, BB934_16045, BB934_27355, BB934_33620.
- Pyridoxal <=> Pyridoxal phosphate. ATP + Pyridoxal <=> ADP + Pyridoxal phosphate (R00174, EC 2.7.1.35). Catalysed by pyridoxine kinase: BB934_19400.
- L-Methionine => S-Adenosyl-L-methionine. Orthophosphate + Diphosphate + S-Adenosyl-L-methionine <=> ATP + L-Methionine + H2O (R00177, EC 2.5.1.6). Catalysed by S-adenosylmethionine synthetase: BB934_12590.
- Nicotinate => Nicotinate D-ribonucleotide. Nicotinate D-ribonucleotide + Diphosphate + ADP + Orthophosphate <=> Nicotinate + 5-Phospho-alpha-D-ribose 1-diphosphate + ATP + H2O + H+ (R01724, EC 6.3.4.21). Catalysed by nicotinate phosphoribosyltransferase: BB934_17945.
- Cob(I)alamin => Cobamide coenzyme. ATP + Cob(I)alamin <=> Triphosphate + Cobamide coenzyme (R01492, EC 2.5.1.17). Catalysed by cob(I)alamin adenosyltransferase: BB934_09470; cob(I)alamin adenosyltransferase: BB934_23040.
- Pyridoxine <=> Pyridoxine phosphate. ATP + Pyridoxine <=> ADP + Pyridoxine phosphate (R01909, EC 2.7.1.35). Catalysed by pyridoxine kinase: BB934_19400.
- 3-(4-Hydroxyphenyl)pyruvate => Homogentisate. 3-(4-Hydroxyphenyl)pyruvate + Oxygen <=> Homogentisate + CO2 (R02521, EC 1.13.11.27). Catalysed by 4-hydroxyphenylpyruvate dioxygenase: BB934_22595.
- L-Cysteine => [Enzyme]-S-sulfanylcysteine. [Enzyme]-cysteine + L-Cysteine <=> [Enzyme]-S-sulfanylcysteine + L-Alanine (R07460, EC 2.8.1.7). Catalysed by cysteine desulfurase: BB934_01600, BB934_45245.
- 7,8-Dihydrobiopterin => Tetrahydrobiopterin. Tetrahydrobiopterin + NADP+ <=> 7,8-Dihydrobiopterin + NADPH + H+ (R11765, EC 1.5.1.3). Catalysed by dihydrofolate reductase: BB934_19300.
- THF-polyglutamate <=> THF-polyglutamate. ATP + THF-polyglutamate(n) + L-Glutamate <=> ADP + Orthophosphate + THF-polyglutamate(n+1) (R04241, EC 6.3.2.17). Catalysed by dihydrofolate synthase / folylpolyglutamate synthase: BB934_11340.

This pathway is Biosynthesis of cofactors - Microvirga ossetica.
KEGG pathway moc01240

Modules complete in this genome:
- Adenine ribonucleotide biosynthesis, IMP => ADP,ATP (M00049)
- Pyrimidine ribonucleotide biosynthesis, UMP => UDP/UTP,CDP/CTP (M00052)
- NAD biosynthesis, aspartate => quinolinate => NAD (M00115)
- Glutathione biosynthesis, glutamate => glutathione (M00118)
- Coenzyme A biosynthesis, pantothenate => CoA (M00120)
- Lipoic acid biosynthesis, plants and bacteria, octanoyl-ACP => dihydrolipoyl-E2/H (M00881)
- Molybdenum cofactor biosynthesis, GTP => molybdenum cofactor (M00880)
